One subsystem of ec042 (PaulineGHG/aucomana), a genome-scale metabolic model of an organism or community that the file does not name: 9 reactions and 15 genes.

1. aspartate-semialdehyde dehydrogenase
   NADP+ + L-aspartate 4-semialdehyde + phosphate <-> L-aspartyl-4-phosphate + NADPH + H+  (cytosol)
   Genes: (EC042_2560) or (EC042_3700)

2. bifunctional aspartokinase/homoserine dehydrogenase II]
   L-aspartate + ATP -> L-aspartyl-4-phosphate + ADP  (cytosol)
   Genes: (EC042_4314) or (EC042_4393) or (EC042_0001) or (EC042_2660)

3. dihydrodipicolinate synthase
   pyruvate + L-aspartate 4-semialdehyde -> (2S,4S)-4-hydroxy-2,3,4,5-tetrahydrodipicolinate + H2O + H+  (cytosol)
   Genes: EC042_2679

4. dihydrodipicolinate reductase
   (2S,4S)-4-hydroxy-2,3,4,5-tetrahydrodipicolinate + NAD(P)H + H+ -> (S)-2,3,4,5-tetrahydrodipicolinate + NAD(P)+ + H2O  (cytosol)
   Genes: EC042_0033

5. 2,3,4,5-tetrahydropyridine-2-carboxylate N-succinyltransferase
   H2O + succinyl-CoA + (S)-2,3,4,5-tetrahydrodipicolinate -> CoA + N-succinyl-2-amino-6-ketopimelate  (cytosol)
   Genes: EC042_0164

6. acetylornithine/succinyldiaminopimelate aminotransferase
   L-glutamate + N-succinyl-2-amino-6-ketopimelate -> 2-oxoglutarate + N-succinyl-L,L-2,6-diaminopimelate  (cytosol)
   Genes: (EC042_1913) or (EC042_3622)

7. succinyl-diaminopimelate desuccinylase
   H2O + N-succinyl-L,L-2,6-diaminopimelate -> succinate + L,L-diaminopimelate  (cytosol)
   Genes: (EC042_2672) or (EC042_3083)

8. diaminopimelate epimerase
   L,L-diaminopimelate <-> meso-diaminopimelate  (cytosol)
   Genes: EC042_4189

9. diaminopimelate decarboxylase
   meso-diaminopimelate + H+ -> L-lysine + CO2  (cytosol)
   Genes: EC042_3036

Subsystem: L-lysine biosynthesis I